Biosynthesis of nucleotide sugars - Mycoplasmopsis californica HAZ160_1
KEGG pathway mcm01250
Organism: Mycoplasmopsis californica HAZ160_1 (Prokaryotes > Bacteria > Mycoplasmatota > Mycoplasmopsis)
Derived from the reference map by orthology, which does not show that the pathway is active here.
Only part of this genome's gene assignments is listed here.
Class: Pathway map

## UDP-Glc biosynthesis, Glc => UDP-Glc (module M00549, partly present)
1. alpha-D-Glucose => alpha-D-Glucose 6-phosphate. Reaction R01786 or R02189.
2. alpha-D-Glucose 6-phosphate => D-Glucose 1-phosphate. D-Glucose 1-phosphate <=> alpha-D-Glucose 6-phosphate (R00959, EC 5.4.2.2). Catalysed by phosphoglucomutase: manB (MCAL160_0859).
3. D-Glucose 1-phosphate => UDP-glucose. UTP + D-Glucose 1-phosphate <=> Diphosphate + UDP-glucose (R00289, EC 2.7.7.9). Catalysed by UTP--glucose-1-phosphate uridylyltransferase: rfbA (MCAL160_0163).

## Further reactions
  alpha-D-Glucose 6-phosphate <=> D-Fructose 6-phosphate (R13199, EC 5.3.1.9). Catalysed by glucose-6-phosphate isomerase: pgi1 (MCAL160_0662), pgi2 (MCAL160_0663).
